Retinol metabolism in Lactobacillus helveticus DPC 4571
Subsystem of Lactobacillus helveticus DPC 4571 (Tjmoutinho/Lactobacillus), a genome-scale metabolic model of Lactobacillus helveticus DPC 4571. It holds 4 reactions and 3 genes.
The model file names no subsystems; reactions are grouped by the subsystem or pathway that their identifiers have in BiGG, VMH, KEGG or MetaCyc, so a group may be only a fragment of its pathway.

- Palmitoyl-CoA + Retinol ⇌ CoA + Retinol palmitate in the cytosol. Palmitoyl-CoA:retinol O-acyltransferase (EC 2.3.1.76), encoded by 405566_._6_._peg_._778.
- Retinol + Acyl-CoA ⇌ CoA + H+ + Retinyl ester in the cytosol. Acyl-CoA:retinol O-acyltransferase (EC 2.3.1.76), encoded by 405566_._6_._peg_._778.
- NAD + Retinol ⇌ NADH + H+ + Retinal in the cytosol. Retinol:NAD+ oxidoreductase (EC 1.1.1.1, 1.1.1.105), encoded by 405566_._6_._peg_._504 or 405566_._6_._peg_._507.
- Palmitoyl-CoA + 11-cis-Retinol ⇌ CoA + 11-cis-Retinyl palmitate in the cytosol. Palmitoyl-CoA:retinol O-acyltransferase (EC 2.3.1.76), encoded by 405566_._6_._peg_._778.

Genes: 405566_._6_._peg_._778, 405566_._6_._peg_._504, 405566_._6_._peg_._507